One subsystem of filtered-Reactions.tbl (DriesClose/Validation-PaRMMoSaHN), a genome-scale metabolic model of an organism or community that the file does not name: 3 reactions and 2 genes.

1. ATP:nicotinamide-nucleotide adenylyltransferase, EC 2.7.7.18
   ATP + Nicotinamide ribonucleotide ⇌ PPi + NAD  (cytosol)
   Genes: EABAIN_05880

2. ATP:nicotinamide-nucleotide adenylyltransferase, EC 2.7.7.18
   ATP + Nicotinate ribonucleotide ⇌ PPi + Deamido-NAD  (cytosol)
   Genes: EABAIN_05880

3. deamido-NAD+:ammonia ligase (AMP-forming), EC 6.3.1.5
   ATP + NH3 + Deamido-NAD → PPi + 2 H+ + NAD + AMP  (cytosol)
   Genes: EABAIN_05900

Genes: EABAIN_05880, EABAIN_05900

Subsystem: NAD de novo biosynthesis III